Benzoate degradation in Actinoplanes sp. SE50/110
Subsystem of KBase model GCF_000237145.1, a genome-scale metabolic model of Actinoplanes sp. SE50/110. It holds 6 reactions and 7 genes.
The model file names no subsystems; reactions are grouped by the subsystem or pathway that their identifiers have in BiGG, VMH, KEGG or MetaCyc, so a group may be only a fragment of its pathway.

1. (S)-3-Hydroxybutanoyl-CoA:NADP+ oxidoreductase (rxn01452_c0), EC 1.1.1.157
   NADP + (S)-3-Hydroxybutyryl-CoA <=> NADPH + H+ + Acetoacetyl-CoA  (cytosol)
   Genes: ACPL_RS36330
   KEGG R01976

2. Protocatechuate:oxygen 3,4-oxidoreductase (decyclizing) (rxn01192_c0), EC 1.13.11.3
   O2 + Protocatechuate => 2 H+ + 3-Carboxy-cis,cis-muconate  (cytosol)
   Genes: ACPL_RS11265 or ACPL_RS11260
   KEGG R01631

3. 2-Carboxy-2,5-dihydro-5-oxofuran-2-acetate lyase (decyclizing) (rxn02369_c0), EC 5.5.1.2
   4-Carboxymuconolactone <=> H+ + 3-Carboxy-cis,cis-muconate  (cytosol)
   Genes: ACPL_RS11270
   KEGG R03307

4. 4-Carboxymuconolactone carboxy-lyase (rxn02483_c0), EC 4.1.1.44
   H+ + 4-Carboxymuconolactone => CO2 + 3-oxoadipate-enol-lactone  (cytosol)
   Genes: ACPL_RS19430
   KEGG R03470

5. 4-Carboxymethylbut-3-en-4-olide enol-lactonohydrolase (rxn02144_c0), EC 3.1.1.24
   H2O + 3-oxoadipate-enol-lactone => H+ + 3-Oxoadipate  (cytosol)
   Genes: ACPL_RS11275
   KEGG R02991

6. 4-oxalocrotonate tautomerase (rxn02788_c0), EC 5.3.2.-, 5.3.2.6
   2-Hydroxymuconate => 4-Oxalocrotonate  (cytosol)
   Genes: ACPL_RS20515
   KEGG R03966